AGORA2 Enterococcus faecium Com15: Glyoxylate and dicarboxylate metabolism
Organism: Enterococcus faecium Com15
6 reactions and 8 genes.

- CO2 + glycolaldehyde → H+ + 3-hydroxypyruvate in the cytosol. Glycoaldehyde:CO2 ligase (EC 4.1.1.40), encoded by EFWG_RS07575 or WP_002308852.1.
- 3-hydroxypyruvate ⇌ 2-Hydroxy-3-oxopropanoate in the cytosol. hydroxypyruvate isomerase (EC 5.3.1.22), encoded by WP_002315530.1.
- 2-Hydroxy-3-oxopropanoate + H+ + NADH → D-glycerate + NAD+ in the cytosol. tartronate semialdehyde reductase irreversible, encoded by EFWG_RS11450 or EFWG_RS11450.
- 2-Hydroxy-3-oxopropanoate + H+ + NADPH ⇌ D-glycerate + NADP+ in the cytosol. tartronate semialdehyde reductase, NADP (EC 1.1.1.60), encoded by EFWG_RS11450 or EFWG_RS11450.
- H+ + (S)-lactaldehyde + NADH ⇌ (S)-propane-1,2-diol + NAD+ in the cytosol. lacaldehyde reductase (S-propane-1,2-diol forming) (EC 1.1.1.77), encoded by (WP_002315599.1 or EFWG_RS14045) or (EFWG_RS14045 or WP_002315599.1).
- 2-phosphonatoglycolate(3-) + H2O → glycolate + phosphate in the cytosol. Phosphoglycolate Phosphatase (EC 3.1.3.18), encoded by WP_002310934.1 or WP_002291998.1.